Caffeine metabolism in Mycobacterium sp. (strain JLS)
Subsystem of Path2Models BMID000000141250, a genome-scale metabolic model of Mycobacterium sp. (strain JLS). It holds 1 reaction and 1 gene.
The model assigns no subsystems; reactions are grouped by the KEGG pathway of their KEGG reaction, so a group may be only a fragment of its pathway. Arrows are two-way because the pipeline did not curate directions.

reaction | equation | compartment | EC | gene rule | PMID
MNXR17691_i: R07940 | 1,7-dimethylxanthine <=> 5-acetamido-6-formamido-3-methyluracil | intracellular | 2.3.1.5 | Mjls_0201 | -